AGORA2 Pseudomonas aeruginosa PADK2 CF510: Heme synthesis
Organism: Pseudomonas aeruginosa PADK2 CF510
9 reactions and 12 genes.
Reactions are grouped by the subsystem they have in other AGORA2 strains.

1. Ferrochelatase, Cytosol (FCLTc)
   Fe2+ + Protoporphyrin -> 2 proton + Protoheme  (cytoplasm)
   Genes: CF510_RS48795

2. Heme O synthase (HEMEOS), EC 2.5.1.-
   Farnesyl diphosphate + Water + Protoheme -> Heme O + Diphosphate  (cytoplasm)
   Genes: CF510_RS46755 or CF510_RS33370

3. glutamate-1-semialdehyde aminotransferase (G1SAT), EC 5.4.3.8
   L-Glutamate 1-semialdehyde <-> 5-Amino-4-oxopentanoate  (cytoplasm)
   Genes: CF510_RS60225

4. Porphobilinogen Synthase (PPBNGS), EC 4.2.1.24
   2 5-Amino-4-oxopentanoate -> 2 Water + proton + Porphobilinogen  (cytoplasm)
   Genes: CF510_RS57210

5. Hydroxymethylbilane Synthase (HMBS), EC 2.5.1.61, 4.3.1.8
   Water + 4 Porphobilinogen -> Hydroxymethylbilane + 4 Ammonium  (cytoplasm)
   Genes: CF510_RS57300

6. Uroporphyrinogen-Iii Synthase (UPP3S), EC 4.2.1.75
   Hydroxymethylbilane -> Water + Uroporphyrinogen III  (cytoplasm)
   Genes: CF510_RS57295 or WP_003117124.1 or WP_003103059.1 or CF510_RS39830

7. Uroporphyrinogen Decarboxylase (Uroporphyrinogen Iii) (UPPDC1), EC 4.1.1.37
   4 proton + Uroporphyrinogen III -> 4 Carbon dioxide + Coproporphyrinogen III  (cytoplasm)
   Genes: CF510_RS34925

8. Coproporphyrinogen Oxidase (O2 Required) (CPPPGO), EC 1.3.3.3
   Coproporphyrinogen III + 2 proton + O2 -> 2 Carbon dioxide + 2 Water + Protoporphyrinogen IX  (cytoplasm)
   Genes: CF510_RS62470

9. uroporphyrinogen decarboxylase (uroporphyrinogen I) (UPPDC2b), EC 4.1.1.37
   UroporphyrinogenI + 4 proton -> 4 Carbon dioxide + Coproporphyrinogen I  (cytoplasm)
   Genes: CF510_RS34925